ecModel (SysBioChalmers/EnzymeConstrained_humanModels): Fatty acid desaturation (odd-chain)
Organism: Homo sapiens
6 reactions and 2 genes.

reaction | equation | compartment | EC | gene rule | PMID
arm_HMR_2288: (arm) | H+ + heptadecanoyl-CoA + NADPH + O2 => pmet_HMR_2288 | cytosol | - | SCD or SCD5 | -
HMR_2288No1: (No1) | 0.00079365 prot_O00767 [extracellular] + pmet_HMR_2288 [cytosol] => (10Z)-heptadecenoyl-CoA [cytosol] + 2 H2O [cytosol] + NADP+ [cytosol] | several | - | SCD | -
HMR_2288No2: (No2) | 0.00079365 prot_Q86SK9 [extracellular] + pmet_HMR_2288 [cytosol] => (10Z)-heptadecenoyl-CoA [cytosol] + 2 H2O [cytosol] + NADP+ [cytosol] | several | - | SCD5 | -
arm_HMR_2289: (arm) | H+ + heptadecanoyl-CoA + NADPH + O2 => pmet_HMR_2289 | cytosol | - | SCD or SCD5 | -
HMR_2289No1: (No1) | 0.00079365 prot_O00767 [extracellular] + pmet_HMR_2289 [cytosol] => 9-heptadecenoyl-CoA [cytosol] + 2 H2O [cytosol] + NADP+ [cytosol] | several | - | SCD | -
HMR_2289No2: (No2) | 0.00079365 prot_Q86SK9 [extracellular] + pmet_HMR_2289 [cytosol] => 9-heptadecenoyl-CoA [cytosol] + 2 H2O [cytosol] + NADP+ [cytosol] | several | - | SCD5 | -

Genes: SCD, SCD5